# De Novo Triacylglycerol Biosynthesis TG(18:2(9Z,12Z)/18:3(6Z,9Z,12Z)/22:5(4Z,7Z,10Z,13Z,16Z)) (SMP0066662, PW067672)

Organism: Mus musculus
Category: Metabolic

## Reactions and transport
1. NADH + Dihydroxyacetone phosphate + Hydrogen Ion => NAD + Glycerol 3-phosphate; catalysed by Glycerol-3-phosphate dehydrogenase [NAD(+)], cytoplasmic (Gpd1)
2. Linoleoyl-CoA + Glycerol 3-phosphate => Coenzyme A + LPA(18:2(9Z,12Z)/0:0); catalysed by Glycerol-3-phosphate acyltransferase 1, mitochondrial (Gpam)
3. Transport: LPA(18:2(9Z,12Z)/0:0) [Mitochondrial Outer Membrane] => LPA(18:2(9Z,12Z)/0:0) [Endoplasmic Reticulum Membrane]
4. LPA(18:2(9Z,12Z)/0:0) + gamma-Linolenoyl-CoA => Coenzyme A + PA(18:2(9Z,12Z)/18:3(6Z,9Z,12Z)); catalysed by 1-acyl-sn-glycerol-3-phosphate acyltransferase beta (Agpat2)
5. PA(18:2(9Z,12Z)/18:3(6Z,9Z,12Z)) + Water => DG(18:2(9Z,12Z)/18:3(6Z,9Z,12Z)/0:0) + Phosphate; catalysed by Phosphatidate phosphatase LPIN1 (Lpin1)
6. DG(18:2(9Z,12Z)/18:3(6Z,9Z,12Z)/0:0) + Osbondoyl-CoA => Coenzyme A + TG(18:2(9Z,12Z)/18:3(6Z,9Z,12Z)/22:5(4Z,7Z,10Z,13Z,16Z)); catalysed by Diacylglycerol O-acyltransferase 1 (Dgat1)

## Linked pathways
Glycolysis via Dihydroxyacetone phosphate

## Proteins
Diacylglycerol O-acyltransferase 1 (Dgat1, Q9Z2A7); Glycerol-3-phosphate acyltransferase 1, mitochondrial (Gpam, Q61586); Phosphatidate phosphatase LPIN1 (Lpin1, Q91ZP3); 1-acyl-sn-glycerol-3-phosphate acyltransferase beta (Agpat2, Q8K3K7); Glycerol-3-phosphate dehydrogenase [NAD(+)], cytoplasmic (Gpd1, P13707)

## Metabolites
Coenzyme A; DG(18:2(9Z,12Z)/18:3(6Z,9Z,12Z)/0:0); Dihydroxyacetone phosphate; Glycerol 3-phosphate; Hydrogen Ion; LPA(18:2(9Z,12Z)/0:0); Linoleoyl-CoA; NAD; NADH; Osbondoyl-CoA; PA(18:2(9Z,12Z)/18:3(6Z,9Z,12Z)); Phosphate; TG(18:2(9Z,12Z)/18:3(6Z,9Z,12Z)/22:5(4Z,7Z,10Z,13Z,16Z)); Water; gamma-Linolenoyl-CoA

## Description
A triglyceride (TG, triacylglycerol, TAG, or triacylglyceride) is an ester derived from glycerol and three fatty acids. Triglycerides are the main constituents of body fat in humans and other animals, as well as vegetable fat. They are also present in the blood to enable the bidirectional transference of adipose fat and blood glucose from the liver, and are a major component of human skin oils (Wikipedia). De novo biosynthesis of triglycerides is also known as the phosphatidic acid pathway, and it is mainly associated with the liver and adipose tissue. All membrane-localized enzymes are coloured dark green in the image. First, dihydroxyacetone phosphate (or glycerone phosphate) from glycolysis is used by the cytosolic enzyme glycerol-3-phosphate dehydrogenase [NAD(+)] to synthesize sn-glycerol 3-phosphate. Second, the mitochondrial outer membrane enzyme glycerol-3-phosphate acyltransferase esterifies an acyl-group to the sn-1 position of sn-glycerol 3-phosphate to form 1-acyl-sn-glycerol 3-phosphate (lysophosphatidic acid or LPA). The next three steps are localized to the endoplasmic reticulum membrane. The enzyme 1-acyl-sn-glycerol-3-phosphate acyltransferase converts LPA into phosphatidic acid (1,2-diacyl-sn-glycerol 3-phosphate) by esterifying an acyl-group to the sn-2 position of the glycerol backbone. Next, magnesium-dependent phosphatidate phosphatase catalyzes the conversion of phosphatidic acid into diacylglycerol. Last, the enzyme diacylglycerol O-acyltransferase synthesizes triacylglycerol from diacylglycerol and a fatty acyl-CoA.